MAG9 (Sahak212/metabolic_models): glycogen biosynthesis III (from alpha-maltose 1-phosphate)
Organism: an organism or community that the file does not name
7 reactions and 3 genes.

reaction | equation | compartment | EC | gene rule | PMID
alpha-D-Glucose 1-phosphate 1,6-phosphomutase | Glucose-1-phosphate <-> D-glucose-6-phosphate | cytosol | 5.4.2.2, 2.7.5.1 | contig_64_pilon_pilon_408192_409526 | -
D-Ribose 1,5-phosphomutase | Ribose 1-phosphate <-> ribose-5-phosphate | cytosol | 5.4.2.7, 2.7.5.6 | contig_201_pilon_pilon_936444_935341 or contig_64_pilon_pilon_408192_409526 | -
alpha-D-Hexose 1-phosphate 1,6-phosphomutase | alpha-D-Hexose 1-phosphate <-> alpha-D-Hexose 6-phosphate | cytosol | 5.4.2.2, 2.7.5.1 | contig_64_pilon_pilon_408192_409526 | -
1,4-alpha-glucan branching enzyme (glycogen -> bglycogen) | branching glycogen -> Glycogen | cytosol | 2.4.1.18 | contig_201_pilon_pilon_331457_329898 | -
1,4-alpha-glucan branching enzyme | Amylose <-> Glycogen | cytosol | 2.4.1.18 | contig_201_pilon_pilon_331457_329898 | -
alpha-D-glucose 1,6-phosphomutase | Glucose-1-phosphate <-> beta-D-Glucose 6-phosphate | cytosol | 5.4.2.2, 2.7.5.1 | contig_64_pilon_pilon_408192_409526 | -
D-Ribose 1,5-phosphomutase | Ribose 1-phosphate <-> alpha-D-Ribose 5-phosphate | cytosol | 5.4.2.7, 2.7.5.6 | contig_201_pilon_pilon_936444_935341 or contig_64_pilon_pilon_408192_409526 | -